# Biosynthesis of secondary metabolites - Desulfonema limicola (part 1 of 2)
KEGG pathway dli01110
Organism: Desulfonema limicola (Prokaryotes > Bacteria > Thermodesulfobacteriota > Desulfonema)
Genes are placed on KEGG's reference pathway by orthology. The organism may not use every step.
Class: Pathway map

Valine/isoleucine biosynthesis, pyruvate => valine / 2-oxobutanoate => isoleucine (module M00019, complete in this genome):
1) Pyruvate <=> (S)-2-Acetolactate. (S)-2-Acetolactate + CO2 <=> 2 Pyruvate (R00226, EC 2.2.1.6). Catalysed by acetolactate synthase I/II/III large subunit: ilvB (dnl_38860); acetolactate synthase I/III small subunit: ilvN (dnl_38850).
2) (S)-2-Acetolactate <=> 3-Hydroxy-3-methyl-2-oxobutanoic acid (R05071, EC 1.1.1.86). Catalysed by ketol-acid reductoisomerase: ilvC (dnl_38840).
3) 3-Hydroxy-3-methyl-2-oxobutanoic acid <=> (R)-2,3-Dihydroxy-3-methylbutanoate. (R)-2,3-Dihydroxy-3-methylbutanoate + NADP+ <=> 3-Hydroxy-3-methyl-2-oxobutanoic acid + NADPH + H+ (R04440, EC 1.1.1.86). Catalysed by ketol-acid reductoisomerase: ilvC.
- Alternative to steps 2-3: (S)-2-Acetolactate => (R)-2,3-Dihydroxy-3-methylbutanoate. (R)-2,3-Dihydroxy-3-methylbutanoate + NADP+ <=> (S)-2-Acetolactate + NADPH + H+ (R04439, EC 1.1.1.86). Catalysed by ketol-acid reductoisomerase: ilvC.
4) (R)-2,3-Dihydroxy-3-methylbutanoate <=> 3-Methyl-2-oxobutanoic acid. (R)-2,3-Dihydroxy-3-methylbutanoate <=> 3-Methyl-2-oxobutanoic acid + H2O (R04441, EC 4.2.1.9). Catalysed by dihydroxy-acid dehydratase: ilvD (dnl_38870).
5) 3-Methyl-2-oxobutanoic acid <=> L-Valine. L-Valine + 2-Oxoglutarate <=> 3-Methyl-2-oxobutanoic acid + L-Glutamate (R01214, EC 2.6.1.42). Catalysed by branched-chain amino acid aminotransferase: dnl_02550, ilvE1 (dnl_19210), ilvE2 (dnl_60510).
6) New starting compound: 2-Oxobutanoate <=> (S)-2-Aceto-2-hydroxybutanoate. Pyruvate + 2-Oxobutanoate <=> (S)-2-Aceto-2-hydroxybutanoate + CO2 (R08648, EC 2.2.1.6). Catalysed by acetolactate synthase I/II/III large subunit: ilvB; acetolactate synthase I/III small subunit: ilvN.
7) (S)-2-Aceto-2-hydroxybutanoate <=> (R)-3-Hydroxy-3-methyl-2-oxopentanoate (R05069, EC 1.1.1.86). Catalysed by ketol-acid reductoisomerase: ilvC.
8) (R)-3-Hydroxy-3-methyl-2-oxopentanoate <=> (R)-2,3-Dihydroxy-3-methylpentanoate. (R)-2,3-Dihydroxy-3-methylpentanoate + NADP+ <=> (R)-3-Hydroxy-3-methyl-2-oxopentanoate + NADPH + H+ (R05068, EC 1.1.1.86). Catalysed by ketol-acid reductoisomerase: ilvC.
9) (R)-2,3-Dihydroxy-3-methylpentanoate <=> (S)-3-Methyl-2-oxopentanoic acid. (R)-2,3-Dihydroxy-3-methylpentanoate <=> (S)-3-Methyl-2-oxopentanoic acid + H2O (R05070, EC 4.2.1.9). Catalysed by dihydroxy-acid dehydratase: ilvD.
10) (S)-3-Methyl-2-oxopentanoic acid <=> L-Isoleucine. L-Isoleucine + 2-Oxoglutarate <=> (S)-3-Methyl-2-oxopentanoic acid + L-Glutamate (R02199, EC 2.6.1.42). Catalysed by branched-chain amino acid aminotransferase: dnl_02550, ilvE1, ilvE2.

Lysine biosynthesis, DAP aminotransferase pathway, aspartate => lysine (module M00527, complete in this genome):
1) L-Aspartate <=> 4-Phospho-L-aspartate. ATP + L-Aspartate <=> ADP + 4-Phospho-L-aspartate (R00480, EC 2.7.2.4). Catalysed by aspartate kinase: lysC (dnl_48570).
2) 4-Phospho-L-aspartate <=> L-Aspartate 4-semialdehyde. L-Aspartate 4-semialdehyde + Orthophosphate + NADP+ <=> 4-Phospho-L-aspartate + NADPH + H+ (R02291, EC 1.2.1.11). Catalysed by aspartate-semialdehyde dehydrogenase: asd (dnl_01030).
3) L-Aspartate 4-semialdehyde <=> (2S,4S)-4-Hydroxy-2,3,4,5-tetrahydrodipicolinate. L-Aspartate 4-semialdehyde + Pyruvate <=> (2S,4S)-4-Hydroxy-2,3,4,5-tetrahydrodipicolinate + H2O (R10147, EC 4.3.3.7). Catalysed by 4-hydroxy-tetrahydrodipicolinate synthase: dapA (dnl_18120).
4) (2S,4S)-4-Hydroxy-2,3,4,5-tetrahydrodipicolinate <=> 2,3,4,5-Tetrahydrodipicolinate. 2,3,4,5-Tetrahydrodipicolinate + NAD+ + H2O <=> (2S,4S)-4-Hydroxy-2,3,4,5-tetrahydrodipicolinate + NADH + H+ (R04198, EC 1.17.1.8). Catalysed by 4-hydroxy-tetrahydrodipicolinate reductase: dapB (dnl_11080). Alternatively: 2,3,4,5-Tetrahydrodipicolinate + NADP+ + H2O <=> (2S,4S)-4-Hydroxy-2,3,4,5-tetrahydrodipicolinate + NADPH + H+ (R04199, EC 1.17.1.8). Catalysed by 4-hydroxy-tetrahydrodipicolinate reductase: dapB.
5) 2,3,4,5-Tetrahydrodipicolinate <=> LL-2,6-Diaminoheptanedioate. LL-2,6-Diaminoheptanedioate + 2-Oxoglutarate <=> 2,3,4,5-Tetrahydrodipicolinate + L-Glutamate + H2O (R07613, EC 2.6.1.83). Catalysed by LL-diaminopimelate aminotransferase: dapL (dnl_11090).
6) LL-2,6-Diaminoheptanedioate <=> meso-2,6-Diaminoheptanedioate (R02735, EC 5.1.1.7). Catalysed by diaminopimelate epimerase: dapF (dnl_46260).
7) meso-2,6-Diaminoheptanedioate <=> L-Lysine. meso-2,6-Diaminoheptanedioate <=> L-Lysine + CO2 (R00451, EC 4.1.1.20). Catalysed by diaminopimelate decarboxylase: lysA1 (dnl_03150), lysA2 (dnl_54440).

Shikimate pathway, phosphoenolpyruvate + erythrose-4P => chorismate (module M00022, complete in this genome):
1) Phosphoenolpyruvate + D-Erythrose 4-phosphate <=> 2-Dehydro-3-deoxy-D-arabino-heptonate 7-phosphate. Phosphoenolpyruvate + D-Erythrose 4-phosphate + H2O <=> 2-Dehydro-3-deoxy-D-arabino-heptonate 7-phosphate + Orthophosphate (R01826, EC 2.5.1.54). Catalysed by 3-deoxy-7-phosphoheptulonate synthase: aroF2 (dnl_38240), aroF3 (dnl_38260); 3-deoxy-7-phosphoheptulonate synthase: aroF1 (dnl_03740).
2) 2-Dehydro-3-deoxy-D-arabino-heptonate 7-phosphate <=> 3-Dehydroquinate. 2-Dehydro-3-deoxy-D-arabino-heptonate 7-phosphate <=> 3-Dehydroquinate + Orthophosphate (R03083, EC 4.2.3.4). Catalysed by 3-dehydroquinate synthase: aroB1 (dnl_12390), aroB2 (dnl_38250).
3) 3-Dehydroquinate <=> 3-Dehydroshikimate. 3-Dehydroquinate <=> 3-Dehydroshikimate + H2O (R03084, EC 4.2.1.10). Catalysed by 3-dehydroquinate dehydratase II: aroQ (dnl_19340).
4) 3-Dehydroshikimate <=> Shikimate. Shikimate + NADP+ <=> 3-Dehydroshikimate + NADPH + H+ (R02413, EC 1.1.1.25). Catalysed by shikimate dehydrogenase: aroE1 (dnl_20440), aroE2 (dnl_38220).
5) Shikimate <=> Shikimate 3-phosphate. ATP + Shikimate <=> ADP + Shikimate 3-phosphate (R02412, EC 2.7.1.71). Catalysed by shikimate kinase: aroK (dnl_38200).
6) Shikimate 3-phosphate <=> 5-O-(1-Carboxyvinyl)-3-phosphoshikimate. Phosphoenolpyruvate + Shikimate 3-phosphate <=> Orthophosphate + 5-O-(1-Carboxyvinyl)-3-phosphoshikimate (R03460, EC 2.5.1.19). Catalysed by 3-phosphoshikimate 1-carboxyvinyltransferase: aroA (dnl_38210).
7) 5-O-(1-Carboxyvinyl)-3-phosphoshikimate <=> Chorismate. 5-O-(1-Carboxyvinyl)-3-phosphoshikimate <=> Chorismate + Orthophosphate (R01714, EC 4.2.3.5). Catalysed by chorismate synthase: aroC (dnl_38190).

Tryptophan biosynthesis, chorismate => tryptophan (module M00023, complete in this genome):
1) Chorismate <=> Anthranilate. Chorismate + Ammonia <=> Anthranilate + Pyruvate + H2O (R00985, EC 4.1.3.27). Catalysed by anthranilate synthase component I: trpE2 (dnl_21930); anthranilate synthase component II: trpG2 (dnl_21940). Alternatively: Chorismate + L-Glutamine <=> Anthranilate + Pyruvate + L-Glutamate (R00986, EC 4.1.3.27). Catalysed by anthranilate synthase component I: trpE2; anthranilate synthase component II: trpG2.
2) Anthranilate <=> N-(5-Phospho-D-ribosyl)anthranilate. N-(5-Phospho-D-ribosyl)anthranilate + Diphosphate <=> Anthranilate + 5-Phospho-alpha-D-ribose 1-diphosphate (R01073, EC 2.4.2.18). Catalysed by anthranilate phosphoribosyltransferase: trpD1 (dnl_19320), trpD2 (dnl_21950).
3) N-(5-Phospho-D-ribosyl)anthranilate <=> 1-(2-Carboxyphenylamino)-1-deoxy-D-ribulose 5-phosphate (R03509, EC 5.3.1.24). Catalysed by phosphoribosylanthranilate isomerase: trpF (dnl_21970), dnl_45540.
4) 1-(2-Carboxyphenylamino)-1-deoxy-D-ribulose 5-phosphate <=> Indoleglycerol phosphate. 1-(2-Carboxyphenylamino)-1-deoxy-D-ribulose 5-phosphate <=> Indoleglycerol phosphate + CO2 + H2O (R03508, EC 4.1.1.48). Catalysed by indole-3-glycerol phosphate synthase: trpC (dnl_21960).
5) Indoleglycerol phosphate <=> L-Tryptophan. L-Serine + Indoleglycerol phosphate <=> L-Tryptophan + D-Glyceraldehyde 3-phosphate + H2O (R02722, EC 4.2.1.20). Catalysed by tryptophan synthase alpha chain: trpA (dnl_38490); tryptophan synthase beta chain: trpB2 (dnl_38480); tryptophan synthase beta chain: trpB1 (dnl_17730).

Threonine biosynthesis, aspartate => homoserine => threonine (module M00018, complete in this genome):
1) L-Aspartate <=> 4-Phospho-L-aspartate. Reaction R00480 (lysC), as in step 1 of module M00527.
2) 4-Phospho-L-aspartate <=> L-Aspartate 4-semialdehyde. Reaction R02291 (asd), as in step 2 of module M00527.
3) L-Aspartate 4-semialdehyde <=> L-Homoserine. L-Homoserine + NAD+ <=> L-Aspartate 4-semialdehyde + NADH + H+ (R01773, EC 1.1.1.3). Catalysed by homoserine dehydrogenase: hom (dnl_57460). Alternatively: L-Homoserine + NADP+ <=> L-Aspartate 4-semialdehyde + NADPH + H+ (R01775, EC 1.1.1.3). Catalysed by homoserine dehydrogenase: hom.
4) L-Homoserine <=> O-Phospho-L-homoserine. ATP + L-Homoserine <=> ADP + O-Phospho-L-homoserine (R01771, EC 2.7.1.39). Catalysed by phosphoserine / homoserine phosphotransferase: dnl_05600.
5) O-Phospho-L-homoserine <=> L-Threonine. O-Phospho-L-homoserine + H2O <=> L-Threonine + Orthophosphate (R01466, EC 4.2.3.1). Catalysed by threonine synthase: thrC (dnl_53620).

Leucine biosynthesis, 2-oxoisovalerate => 2-oxoisocaproate (module M00432, complete in this genome):
1) 3-Methyl-2-oxobutanoic acid + Acetyl-CoA <=> alpha-Isopropylmalate. alpha-Isopropylmalate + CoA <=> Acetyl-CoA + 3-Methyl-2-oxobutanoic acid + H2O (R01213, EC 2.3.3.13). Catalysed by 2-isopropylmalate synthase: leuA (dnl_38820), cimA (dnl_38830).
2) alpha-Isopropylmalate <=> (2R,3S)-3-Isopropylmalate. alpha-Isopropylmalate <=> 2-Isopropylmaleate + H2O (R03968, EC 4.2.1.33). Catalysed by 3-isopropylmalate/(R)-2-methylmalate dehydratase large subunit: leuC (dnl_22080); 3-isopropylmalate/(R)-2-methylmalate dehydratase small subunit: leuD (dnl_22050). Then: (2R,3S)-3-Isopropylmalate <=> 2-Isopropylmaleate + H2O (R04001, EC 4.2.1.33). Catalysed by 3-isopropylmalate/(R)-2-methylmalate dehydratase large subunit: leuC; 3-isopropylmalate/(R)-2-methylmalate dehydratase small subunit: leuD.
3) (2R,3S)-3-Isopropylmalate => 4-Methyl-2-oxopentanoate. (2R,3S)-3-Isopropylmalate + NAD+ <=> (2S)-2-Isopropyl-3-oxosuccinate + NADH + H+ (R04426, EC 1.1.1.85). Catalysed by 3-isopropylmalate dehydrogenase: leuB2 (dnl_04160). Then: 4-Methyl-2-oxopentanoate + CO2 <=> (2S)-2-Isopropyl-3-oxosuccinate (R01652). Non-enzymatic.

dTDP-L-Rha biosynthesis, Glc-1P => dTDP-L-Rha (module M00793, complete in this genome):
1) D-Glucose 1-phosphate <=> dTDP-glucose. dTTP + D-Glucose 1-phosphate <=> Diphosphate + dTDP-glucose (R02328, EC 2.7.7.24). Catalysed by glucose-1-phosphate thymidylyltransferase: rmlA (dnl_54550), rfbA (dnl_56630).
2) dTDP-glucose <=> dTDP-4-oxo-6-deoxy-D-glucose. dTDP-glucose <=> dTDP-4-oxo-6-deoxy-D-glucose + H2O (R06513, EC 4.2.1.46). Catalysed by dTDP-glucose 4,6-dehydratase: rfbB (dnl_14990).
3) dTDP-4-oxo-6-deoxy-D-glucose <=> dTDP-4-dehydro-beta-L-rhamnose (R06514, EC 5.1.3.13). Catalysed by dTDP-4-dehydrorhamnose 3,5-epimerase: rmlC (dnl_54560).
4) dTDP-4-dehydro-beta-L-rhamnose <=> dTDP-L-rhamnose. dTDP-L-rhamnose + NADP+ <=> dTDP-4-dehydro-beta-L-rhamnose + NADPH + H+ (R02777, EC 1.1.1.133). Catalysed by dTDP-4-dehydrorhamnose reductase: rmlD (dnl_54570).

Heme biosynthesis, archaea, siroheme => heme (module M00847, complete in this genome):
1) Siroheme <=> 12,18-Didecarboxysiroheme. Siroheme <=> 12,18-Didecarboxysiroheme + 2 CO2 (R12000, EC 4.1.1.111). Catalysed by siroheme decarboxylase: dnl_04740, dnl_52340.
2) 12,18-Didecarboxysiroheme <=> Fe-coproporphyrin III (R12001). Catalysed by Fe-coproporphyrin III synthase: dnl_52830, dnl_58490.
3) Fe-coproporphyrin III <=> Heme. Fe-coproporphyrin III + 2 S-Adenosyl-L-methionine <=> Heme + 2 CO2 + 2 5'-Deoxyadenosine + 2 L-Methionine (R12002, EC 1.3.98.6). Catalysed by AdoMet-dependent heme synthase: pqqE (dnl_52850).

Cysteine biosynthesis, serine => cysteine (module M00021, complete in this genome):
1) L-Serine <=> O-Acetyl-L-serine. L-Serine + Acetyl-CoA <=> O-Acetyl-L-serine + CoA (R00586, EC 2.3.1.30). Catalysed by serine O-acetyltransferase: cysE (dnl_18740).
2) O-Acetyl-L-serine + Hydrogen sulfide <=> L-Cysteine. O-Acetyl-L-serine + Hydrogen sulfide <=> L-Cysteine + Acetate (R00897, EC 2.5.1.47). Catalysed by cysteine synthase: cysK (dnl_18750).

Histidine biosynthesis, PRPP => histidine (module M00026, partly present):
1) 5-Phospho-alpha-D-ribose 1-diphosphate <=> 1-(5-Phospho-D-ribosyl)-ATP. 1-(5-Phospho-D-ribosyl)-ATP + Diphosphate <=> ATP + 5-Phospho-alpha-D-ribose 1-diphosphate (R01071, EC 2.4.2.17). Catalysed by ATP phosphoribosyltransferase: hisG (dnl_50650).
2) 1-(5-Phospho-D-ribosyl)-ATP <=> Phosphoribosyl-AMP. Reaction R04035. No gene is listed for this step.
3) Phosphoribosyl-AMP <=> 5-(5-Phospho-D-ribosylaminoformimino)-1-(5-phosphoribosyl)-imidazole-4-carboxamide. Phosphoribosyl-AMP + H2O <=> 5-(5-Phospho-D-ribosylaminoformimino)-1-(5-phosphoribosyl)-imidazole-4-carboxamide (R04037, EC 3.5.4.19). Catalysed by phosphoribosyl-AMP cyclohydrolase: dnl_50640.
4) 5-(5-Phospho-D-ribosylaminoformimino)-1-(5-phosphoribosyl)-imidazole-4-carboxamide <=> N-(5'-Phospho-D-1'-ribulosylformimino)-5-amino-1-(5''-phospho-D-ribosyl)-4-imidazolecarboxamide (R04640, EC 5.3.1.16). Catalysed by phosphoribosylformimino-5-aminoimidazole carboxamide ribotide isomerase: hisA (dnl_43460).
5) N-(5'-Phospho-D-1'-ribulosylformimino)-5-amino-1-(5''-phospho-D-ribosyl)-4-imidazolecarboxamide <=> D-erythro-1-(Imidazol-4-yl)glycerol 3-phosphate. N-(5'-Phospho-D-1'-ribulosylformimino)-5-amino-1-(5''-phospho-D-ribosyl)-4-imidazolecarboxamide + L-Glutamine <=> D-erythro-1-(Imidazol-4-yl)glycerol 3-phosphate + 1-(5'-Phosphoribosyl)-5-amino-4-imidazolecarboxamide + L-Glutamate (R04558, EC 4.3.2.10). Catalysed by imidazole glycerol-phosphate synthase subunit HisF: hisF (dnl_11390); imidazole glycerol-phosphate synthase subunit HisH: hisH (dnl_11400).
6) D-erythro-1-(Imidazol-4-yl)glycerol 3-phosphate <=> 3-(Imidazol-4-yl)-2-oxopropyl phosphate. D-erythro-1-(Imidazol-4-yl)glycerol 3-phosphate <=> 3-(Imidazol-4-yl)-2-oxopropyl phosphate + H2O (R03457, EC 4.2.1.19). Catalysed by imidazoleglycerol-phosphate dehydratase: hisB (dnl_43440).
7) 3-(Imidazol-4-yl)-2-oxopropyl phosphate <=> L-Histidinol phosphate. L-Histidinol phosphate + 2-Oxoglutarate <=> 3-(Imidazol-4-yl)-2-oxopropyl phosphate + L-Glutamate (R03243, EC 2.6.1.9). Catalysed by histidinol-phosphate aminotransferase: dnl_20540.
8) L-Histidinol phosphate <=> L-Histidinol. L-Histidinol phosphate + H2O <=> L-Histidinol + Orthophosphate (R03013, EC 3.1.3.15). Catalysed by histidinol-phosphatase (PHP family): dnl_36760.
9) L-Histidinol <=> L-Histidinal. L-Histidinol + NAD+ <=> L-Histidinal + NADH + H+ (R03012, EC 1.1.1.23). Catalysed by histidinol dehydrogenase: hisD (dnl_33260).
10) L-Histidinal <=> L-Histidine. L-Histidinal + H2O + NAD+ <=> L-Histidine + NADH + H+ (R01163, EC 1.1.1.23). Catalysed by histidinol dehydrogenase: hisD.

Riboflavin biosynthesis, plants and bacteria, GTP => riboflavin/FMN/FAD (module M00125, partly present):
1) GTP <=> 2,5-Diamino-6-(5-phospho-D-ribosylamino)pyrimidin-4(3H)-one. GTP + 4 H2O <=> Formate + 2,5-Diamino-6-(5-phospho-D-ribosylamino)pyrimidin-4(3H)-one + 2 Orthophosphate (R00425, EC 3.5.4.25). Catalysed by 3,4-dihydroxy 2-butanone 4-phosphate synthase / GTP cyclohydrolase II: ribBA (dnl_17700).
2) 2,5-Diamino-6-(5-phospho-D-ribosylamino)pyrimidin-4(3H)-one <=> 5-Amino-6-(5'-phosphoribosylamino)uracil. 2,5-Diamino-6-(5-phospho-D-ribosylamino)pyrimidin-4(3H)-one + H2O <=> 5-Amino-6-(5'-phosphoribosylamino)uracil + Ammonia (R03459, EC 3.5.4.26). Catalysed by diaminohydroxyphosphoribosylaminopyrimidine deaminase / 5-amino-6-(5-phosphoribosylamino)uracil reductase: ribD (dnl_17680).
3) 5-Amino-6-(5'-phosphoribosylamino)uracil <=> 5-Amino-6-(5'-phospho-D-ribitylamino)uracil. 5-Amino-6-(5'-phospho-D-ribitylamino)uracil + NADP+ <=> 5-Amino-6-(5'-phosphoribosylamino)uracil + NADPH + H+ (R03458, EC 1.1.1.193). Catalysed by diaminohydroxyphosphoribosylaminopyrimidine deaminase / 5-amino-6-(5-phosphoribosylamino)uracil reductase: ribD.
4) 5-Amino-6-(5'-phospho-D-ribitylamino)uracil <=> 5-Amino-6-(1-D-ribitylamino)uracil. Reaction R07280. No gene is listed for this step.
5) New starting compound: D-Ribulose 5-phosphate <=> L-3,4-Dihydroxybutan-2-one 4-phosphate. D-Ribulose 5-phosphate <=> L-3,4-Dihydroxybutan-2-one 4-phosphate + Formate (R07281, EC 4.1.99.12). Catalysed by 3,4-dihydroxy 2-butanone 4-phosphate synthase / GTP cyclohydrolase II: ribBA.
6) 5-Amino-6-(1-D-ribitylamino)uracil + L-3,4-Dihydroxybutan-2-one 4-phosphate <=> 6,7-Dimethyl-8-(D-ribityl)lumazine. 5-Amino-6-(1-D-ribitylamino)uracil + L-3,4-Dihydroxybutan-2-one 4-phosphate <=> 6,7-Dimethyl-8-(D-ribityl)lumazine + 2 H2O + Orthophosphate (R04457, EC 2.5.1.78). Catalysed by 6,7-dimethyl-8-ribityllumazine synthase: ribH (dnl_17710).
7) 6,7-Dimethyl-8-(D-ribityl)lumazine <=> Riboflavin. 2 6,7-Dimethyl-8-(D-ribityl)lumazine <=> Riboflavin + 5-Amino-6-(1-D-ribitylamino)uracil (R00066, EC 2.5.1.9). Catalysed by riboflavin synthase: ribE (dnl_17690).
8) Riboflavin <=> FMN. ATP + Riboflavin <=> ADP + FMN (R00549, EC 2.7.1.26). Catalysed by riboflavin kinase / FMN adenylyltransferase: ribF (dnl_19640).
9) FMN <=> FAD. ATP + FMN <=> Diphosphate + FAD (R00161, EC 2.7.7.2). Catalysed by riboflavin kinase / FMN adenylyltransferase: ribF.

Heme biosynthesis, plants and bacteria, glutamate => heme (module M00121, partly present):
1) L-Glutamate <=> L-Glutamyl-tRNA(Glu). tRNA(Glu) + L-Glutamate + ATP <=> L-Glutamyl-tRNA(Glu) + Diphosphate + AMP (R05578, EC 6.1.1.17). Catalysed by glutamyl-tRNA synthetase: gltX (dnl_35050).
2) L-Glutamyl-tRNA(Glu) <=> (S)-4-Amino-5-oxopentanoate. L-Glutamyl-tRNA(Glu) + NADPH + H+ <=> (S)-4-Amino-5-oxopentanoate + tRNA(Glu) + NADP+ (R04109, EC 1.2.1.70). Catalysed by glutamyl-tRNA reductase: hemA (dnl_03940).
3) (S)-4-Amino-5-oxopentanoate <=> 5-Aminolevulinate. 5-Aminolevulinate <=> (S)-4-Amino-5-oxopentanoate (R02272, EC 5.4.3.8). Catalysed by glutamate-1-semialdehyde 2,1-aminomutase: hemL (dnl_11330).
4) 5-Aminolevulinate <=> Porphobilinogen. 2 5-Aminolevulinate <=> Porphobilinogen + 2 H2O (R00036, EC 4.2.1.24). Catalysed by porphobilinogen synthase: hemB (dnl_52840).
5) Porphobilinogen <=> Hydroxymethylbilane. 4 Porphobilinogen + H2O <=> Hydroxymethylbilane + 4 Ammonia (R00084, EC 2.5.1.61). Catalysed by hydroxymethylbilane synthase: hemC (dnl_63880).
6) Hydroxymethylbilane <=> Uroporphyrinogen III. Hydroxymethylbilane <=> Uroporphyrinogen III + H2O (R03165, EC 4.2.1.75). Catalysed by uroporphyrinogen III methyltransferase / synthase: hemD (dnl_63890).
7) Uroporphyrinogen III <=> Coproporphyrinogen III. Uroporphyrinogen III <=> Coproporphyrinogen III + 4 CO2 (R03197, EC 4.1.1.37). Catalysed by uroporphyrinogen decarboxylase: dnl_43690.
8) Coproporphyrinogen III <=> Protoporphyrinogen IX. Reaction R03220 or R06895. No gene is listed for this step.
9) Protoporphyrinogen IX => Protoporphyrin. Reaction R03222 or R09489 or R12605. No gene is listed for this step.
10) Protoporphyrin <=> Heme. Reaction R00310. No gene is listed for this step.

C5 isoprenoid biosynthesis, non-mevalonate pathway (module M00096, partly present):
1) D-Glyceraldehyde 3-phosphate + Pyruvate <=> 1-Deoxy-D-xylulose 5-phosphate. Pyruvate + D-Glyceraldehyde 3-phosphate <=> 1-Deoxy-D-xylulose 5-phosphate + CO2 (R05636, EC 2.2.1.7). Catalysed by 1-deoxy-D-xylulose-5-phosphate synthase: dxs (dnl_27300).
2) 1-Deoxy-D-xylulose 5-phosphate <=> 2-C-Methyl-D-erythritol 4-phosphate. 2-C-Methyl-D-erythritol 4-phosphate + NADP+ <=> 1-Deoxy-D-xylulose 5-phosphate + NADPH + H+ (R05688, EC 1.1.1.267). Catalysed by 1-deoxy-D-xylulose-5-phosphate reductoisomerase: dxr (dnl_48720).
3) 2-C-Methyl-D-erythritol 4-phosphate <=> 4-(Cytidine 5'-diphospho)-2-C-methyl-D-erythritol. 2-C-Methyl-D-erythritol 4-phosphate + CTP <=> 4-(Cytidine 5'-diphospho)-2-C-methyl-D-erythritol + Diphosphate (R05633, EC 2.7.7.60). Catalysed by 2-C-methyl-D-erythritol 4-phosphate cytidylyltransferase: ispD (dnl_43560).
4) 4-(Cytidine 5'-diphospho)-2-C-methyl-D-erythritol <=> 2-Phospho-4-(cytidine 5'-diphospho)-2-C-methyl-D-erythritol. 4-(Cytidine 5'-diphospho)-2-C-methyl-D-erythritol + ATP <=> 2-Phospho-4-(cytidine 5'-diphospho)-2-C-methyl-D-erythritol + ADP (R05634, EC 2.7.1.148). Catalysed by 4-diphosphocytidyl-2-C-methyl-D-erythritol kinase: ispE (dnl_18920).
5) 2-Phospho-4-(cytidine 5'-diphospho)-2-C-methyl-D-erythritol <=> 2-C-Methyl-D-erythritol 2,4-cyclodiphosphate. 2-Phospho-4-(cytidine 5'-diphospho)-2-C-methyl-D-erythritol <=> 2-C-Methyl-D-erythritol 2,4-cyclodiphosphate + CMP (R05637, EC 4.6.1.12). Catalysed by 2-C-methyl-D-erythritol 2,4-cyclodiphosphate synthase: ispF (dnl_18210).
6) 2-C-Methyl-D-erythritol 2,4-cyclodiphosphate <=> 1-Hydroxy-2-methyl-2-butenyl 4-diphosphate. 2-C-Methyl-D-erythritol 2,4-cyclodiphosphate + 2 Reduced ferredoxin <=> 1-Hydroxy-2-methyl-2-butenyl 4-diphosphate + H2O + 2 Oxidized ferredoxin (R08689, EC 1.17.7.1). Catalysed by (E)-4-hydroxy-3-methylbut-2-enyl-diphosphate synthase: ispG (dnl_12290). Alternatively: 1-Hydroxy-2-methyl-2-butenyl 4-diphosphate + H2O + Oxidized flavodoxin <=> 2-C-Methyl-D-erythritol 2,4-cyclodiphosphate + Reduced flavodoxin (R10859, EC 1.17.7.3). Catalysed by (E)-4-hydroxy-3-methylbut-2-enyl-diphosphate synthase: ispG.
7) 1-Hydroxy-2-methyl-2-butenyl 4-diphosphate <=> Isopentenyl diphosphate. Reaction R05884. No gene is listed for this step.
8) Isopentenyl diphosphate <=> Dimethylallyl diphosphate. Reaction R01123. No gene is listed for this step.

Siroheme biosynthesis, glutamyl-tRNA => siroheme (module M00846, partly present):
1) L-Glutamyl-tRNA(Glu) <=> (S)-4-Amino-5-oxopentanoate. Reaction R04109 (hemA), as in step 2 of module M00121.
2) (S)-4-Amino-5-oxopentanoate <=> 5-Aminolevulinate. Reaction R02272 (hemL), as in step 3 of module M00121.
3) 5-Aminolevulinate <=> Porphobilinogen. Reaction R00036 (hemB), as in step 4 of module M00121.
4) Porphobilinogen <=> Hydroxymethylbilane. Reaction R00084 (hemC), as in step 5 of module M00121.
5) Hydroxymethylbilane <=> Uroporphyrinogen III. Reaction R03165 (hemD), as in step 6 of module M00121.
6) Uroporphyrinogen III <=> Precorrin 2. 2 S-Adenosyl-L-methionine + Uroporphyrinogen III <=> 2 S-Adenosyl-L-homocysteine + Precorrin 2 (R03194, EC 2.1.1.107). Catalysed by uroporphyrinogen III methyltransferase / synthase: hemD.
7) Precorrin 2 <=> Sirohydrochlorin. Precorrin 2 + NAD+ <=> Sirohydrochlorin + NADH + H+ (R03947, EC 1.3.1.76). Catalysed by precorrin-2 dehydrogenase: dnl_03920.
8) Sirohydrochlorin <=> Siroheme. Reaction R02864. No gene is listed for this step.

Ubiquinone biosynthesis, prokaryotes, chorismate (+ polyprenyl-PP) => ubiquinol (module M00117, partly present):
1) Chorismate <=> 4-Hydroxybenzoate. Reaction R01302. No gene is listed for this step.
2) 4-Hydroxybenzoate + all-trans-Polyprenyl diphosphate <=> 4-Hydroxy-3-polyprenylbenzoate. all-trans-Polyprenyl diphosphate + 4-Hydroxybenzoate <=> 4-Hydroxy-3-polyprenylbenzoate + Diphosphate (R05000, EC 2.5.1.39). Catalysed by 4-hydroxybenzoate polyprenyltransferase: dnl_03220.
3) 4-Hydroxy-3-polyprenylbenzoate <=> 2-Polyprenylphenol. 2-Polyprenylphenol + CO2 <=> 4-Hydroxy-3-polyprenylbenzoate (R04985, EC 4.1.1.98). Catalysed by 4-hydroxy-3-polyprenylbenzoate decarboxylase: dnl_03350; flavin prenyltransferase: dnl_03230.
4) 2-Polyprenylphenol <=> 2-Polyprenyl-6-hydroxyphenol. Reaction R08768. No gene is listed for this step.
5) 2-Polyprenyl-6-hydroxyphenol <=> 2-Polyprenyl-6-methoxyphenol. 2-Polyprenyl-6-hydroxyphenol + S-Adenosyl-L-methionine <=> 2-Polyprenyl-6-methoxyphenol + S-Adenosyl-L-homocysteine (R08769, EC 2.1.1.222). Catalysed by 2-polyprenyl-6-hydroxyphenyl methylase / 3-demethylubiquinone-9 3-methyltransferase: ubiG (dnl_20460).
6) 2-Polyprenyl-6-methoxyphenol <=> 2-Methoxy-6-all-trans-polyprenyl-1,4-benzoquinol. Reaction R12658. No gene is listed for this step.
7) 2-Methoxy-6-all-trans-polyprenyl-1,4-benzoquinol <=> 5-Methoxy-2-methyl-3-(all-trans-polyprenyl)benzene-1,4-diol. S-Adenosyl-L-methionine + 2-Methoxy-6-all-trans-polyprenyl-1,4-benzoquinol <=> S-Adenosyl-L-homocysteine + 5-Methoxy-2-methyl-3-(all-trans-polyprenyl)benzene-1,4-diol (R09737, EC 2.1.1.201). Catalysed by demethylmenaquinone methyltransferase / 2-methoxy-6-polyprenyl-1,4-benzoquinol methylase: ubiE1 (dnl_30010), ubiE (dnl_33740).
8) 5-Methoxy-2-methyl-3-(all-trans-polyprenyl)benzene-1,4-diol <=> 3-Demethylubiquinol. Reaction R12067. No gene is listed for this step.
9) 3-Demethylubiquinol <=> Ubiquinol. S-Adenosyl-L-methionine + 3-Demethylubiquinol <=> S-Adenosyl-L-homocysteine + Ubiquinol (R12657, EC 2.1.1.64). Catalysed by 2-polyprenyl-6-hydroxyphenyl methylase / 3-demethylubiquinone-9 3-methyltransferase: ubiG.

Pantothenate biosynthesis, valine/L-aspartate => pantothenate (module M00119, partly present):
1) L-Valine <=> 3-Methyl-2-oxobutanoic acid. Reaction R01214 (dnl_02550, ilvE1, ilvE2), as in step 5 of module M00019.
2) 3-Methyl-2-oxobutanoic acid <=> 2-Dehydropantoate. 5,10-Methylenetetrahydrofolate + 3-Methyl-2-oxobutanoic acid + H2O <=> Tetrahydrofolate + 2-Dehydropantoate (R01226, EC 2.1.2.11). Catalysed by 3-methyl-2-oxobutanoate hydroxymethyltransferase: panB (dnl_54430).
3) 2-Dehydropantoate <=> (R)-Pantoate. (R)-Pantoate + NADP+ <=> 2-Dehydropantoate + NADPH + H+ (R02472, EC 1.1.1.169). Catalysed by 2-dehydropantoate 2-reductase: panE (dnl_49090).
4) New starting compound: L-Aspartate <=> beta-Alanine. L-Aspartate <=> beta-Alanine + CO2 (R00489, EC 4.1.1.11). Catalysed by aspartate 1-decarboxylase: dnl_04640.
5) (R)-Pantoate + beta-Alanine <=> Pantothenate. ATP + (R)-Pantoate + beta-Alanine <=> AMP + Diphosphate + Pantothenate (R02473, EC 6.3.2.1). Catalysed by pantoate--beta-alanine ligase: panC (dnl_48390).

Ornithine-ammonia cycle (module M00978, partly present):
1) Ammonia <=> L-Glutamine. ATP + L-Glutamate + Ammonia <=> ADP + Orthophosphate + L-Glutamine (R00253, EC 6.3.1.2). Catalysed by glutamine synthetase: glnA (dnl_57270).
2) L-Glutamine <=> Carbamoyl phosphate. 2 ATP + L-Glutamine + HCO3- + H2O <=> 2 ADP + Orthophosphate + L-Glutamate + Carbamoyl phosphate (R00575, EC 6.3.5.5). Catalysed by carbamoyl-phosphate synthase large subunit: carB1 (dnl_24590), carB2 (dnl_58510); carbamoyl-phosphate synthase small subunit: carA (dnl_58560).
3) Carbamoyl phosphate <=> L-Citrulline. Carbamoyl phosphate + L-Ornithine <=> Orthophosphate + L-Citrulline (R01398, EC 2.1.3.3). Catalysed by ornithine carbamoyltransferase: argF (dnl_25740).
4) L-Citrulline <=> N-(L-Arginino)succinate. ATP + L-Citrulline + L-Aspartate <=> AMP + Diphosphate + N-(L-Arginino)succinate (R01954, EC 6.3.4.5). Catalysed by argininosuccinate synthase: argG (dnl_46290).
5) N-(L-Arginino)succinate <=> L-Arginine. N-(L-Arginino)succinate <=> Fumarate + L-Arginine (R01086, EC 4.3.2.1). Catalysed by argininosuccinate lyase: argH (dnl_46280).
6) L-Arginine <=> CO2 + Ammonia. Reaction R13308. No gene is listed for this step.

Glyoxylate cycle (module M00012, partly present):
1) Acetyl-CoA + Oxaloacetate <=> Citrate. Citrate + CoA <=> Acetyl-CoA + H2O + Oxaloacetate (R00351, EC 2.3.3.1, 2.3.3.5). Catalysed by citrate synthase: gltA1 (dnl_08600), gltA2 (dnl_15270).
2) Citrate <=> cis-Aconitate. Citrate <=> cis-Aconitate + H2O (R01325, EC 4.2.1.3). Catalysed by aconitate hydratase: acnA (dnl_57300).
3) cis-Aconitate <=> Isocitrate. Isocitrate <=> cis-Aconitate + H2O (R01900, EC 4.2.1.3). Catalysed by aconitate hydratase: acnA.
4) Isocitrate <=> Glyoxylate. Reaction R00479. No gene is listed for this step.
5) Acetyl-CoA + Glyoxylate => (S)-Malate. Reaction R00472 or R00473 then R10612. No gene is listed for this step.
6) (S)-Malate <=> Oxaloacetate. (S)-Malate + NAD+ <=> Oxaloacetate + NADH + H+ (R00342, EC 1.1.1.37). Catalysed by malate dehydrogenase: mdh (dnl_35730).

C10-C20 isoprenoid biosynthesis, bacteria (module M00364, partly present):
1) Dimethylallyl diphosphate + Isopentenyl diphosphate <=> Geranyl diphosphate. Dimethylallyl diphosphate + Isopentenyl diphosphate <=> Diphosphate + Geranyl diphosphate (R01658, EC 2.5.1.1). Catalysed by geranylgeranyl diphosphate synthase, type II: dnl_03070.
2) Geranyl diphosphate + Isopentenyl diphosphate <=> trans,trans-Farnesyl diphosphate. Geranyl diphosphate + Isopentenyl diphosphate <=> Diphosphate + trans,trans-Farnesyl diphosphate (R02003, EC 2.5.1.10). Catalysed by geranylgeranyl diphosphate synthase, type II: dnl_03070.
3) trans,trans-Farnesyl diphosphate + Isopentenyl diphosphate <=> Geranylgeranyl diphosphate. trans,trans-Farnesyl diphosphate + Isopentenyl diphosphate <=> Diphosphate + Geranylgeranyl diphosphate (R02061, EC 2.5.1.29). Catalysed by geranylgeranyl diphosphate synthase, type II: dnl_03070.

Further reactions:
- 3-Oxo-OPC8-CoA <=> OPC6-CoA. OPC6-CoA + Acetyl-CoA <=> CoA + 3-Oxo-OPC8-CoA (R07891, EC 2.3.1.16). Catalysed by acetyl-CoA acyltransferase: fadA (dnl_15230).
- 3-Oxo-OPC6-CoA <=> OPC4-CoA. OPC4-CoA + Acetyl-CoA <=> CoA + 3-Oxo-OPC6-CoA (R07895, EC 2.3.1.16). Catalysed by acetyl-CoA acyltransferase: fadA.
- 3-Oxo-OPC4-CoA <=> (+)-7-Isojasmonic acid CoA. (+)-7-Isojasmonic acid CoA + Acetyl-CoA <=> CoA + 3-Oxo-OPC4-CoA (R07899, EC 2.3.1.16). Catalysed by acetyl-CoA acyltransferase: fadA.
- L-Phenylalanine <=> trans-Cinnamate. L-Phenylalanine <=> trans-Cinnamate + Ammonia (R00697, EC 4.3.1.24). Catalysed by phenylalanine ammonia-lyase: dnl_24100.
- Acetyl-CoA <=> Acetoacetyl-CoA. 2 Acetyl-CoA <=> CoA + Acetoacetyl-CoA (R00238, EC 2.3.1.16, 2.3.1.9). Catalysed by acetyl-CoA C-acetyltransferase: atoB (dnl_39850), thlA (dnl_45950), dnl_51930; acetyl-CoA acyltransferase: fadA.
- trans-Anhydromevalonate 5-phosphate <=> Isopentenyl phosphate. trans-Anhydromevalonate 5-phosphate <=> Isopentenyl phosphate + CO2 (R12895, EC 4.1.1.126). Catalysed by flavin prenyltransferase: dnl_03230.
- 1,4-Dihydroxy-2-naphthoyl-CoA <=> 1,4-Dihydroxy-2-naphthoate. 1,4-Dihydroxy-2-naphthoyl-CoA + H2O <=> 1,4-Dihydroxy-2-naphthoate + CoA (R07262, EC 3.1.2.28). Catalysed by 1,4-dihydroxy-2-naphthoyl-CoA hydrolase: dnl_42300.
- 2-Phosphoglycolate <=> Glycolate. 2-Phosphoglycolate + H2O <=> Glycolate + Orthophosphate (R01334, EC 3.1.3.18). Catalysed by phosphoglycolate phosphatase: dnl_50000.
- Glycolate + Oxygen <=> Glyoxylate + Hydrogen peroxide (R00475, EC 1.1.3.15). Catalysed by glycolate dehydrogenase FAD-linked subunit: ldhA (dnl_44870); glycolate dehydrogenase iron-sulfur subunit: ldhB (dnl_44860).
- Hydrogen peroxide <=> Oxygen. 2 Hydrogen peroxide <=> Oxygen + 2 H2O (R00009, EC 1.11.1.6). Catalysed by catalase: katA (dnl_39890).
- Glycine <=> L-Serine. 5,10-Methylenetetrahydrofolate + Glycine + H2O <=> Tetrahydrofolate + L-Serine (R00945, EC 2.1.2.1). Catalysed by glycine hydroxymethyltransferase: glyA (dnl_17650).
- D-Glycerate <=> 3-Phospho-D-glycerate. ATP + D-Glycerate <=> ADP + 3-Phospho-D-glycerate (R01514, EC 2.7.1.31). Catalysed by D-glycerate 3-kinase: dnl_06240.
- Glycine <=> Ammonia. Glycine + Tetrahydrofolate + NAD+ <=> 5,10-Methylenetetrahydrofolate + Ammonia + CO2 + NADH + H+ (R01221, EC 1.4.1.27). Catalysed by glycine cleavage system P protein (glycine dehydrogenase) subunit 1: gcvPA (dnl_05000); glycine cleavage system P protein (glycine dehydrogenase) subunit 2: gcvPB (dnl_05010); dihydrolipoyl dehydrogenase: lpdA (dnl_08190), dnl_44030; glycine cleavage system T protein (aminomethyltransferase): gcvT (dnl_04970); glycine cleavage system H protein: gcvH (dnl_04990).
- Demethylmenaquinol <=> Menaquinol. Demethylmenaquinol + S-Adenosyl-L-methionine <=> Menaquinol + S-Adenosyl-L-homocysteine (R09736, EC 2.1.1.163). Catalysed by demethylmenaquinone methyltransferase / 2-methoxy-6-polyprenyl-1,4-benzoquinol methylase: ubiE1, ubiE.
- D-Fructose 6-phosphate <=> D-Mannose 6-phosphate. D-Mannose 6-phosphate <=> D-Fructose 6-phosphate (R00772, EC 5.3.1.8). Catalysed by mannose-1-phosphate guanylyltransferase / mannose-6-phosphate isomerase: dnl_39260.
- D-Mannose 6-phosphate <=> D-Mannose 1-phosphate (R01818, EC 5.4.2.8). Catalysed by phosphomannomutase / phosphoglucomutase: algC (dnl_17050).
- D-Mannose 1-phosphate <=> GDP-mannose. GTP + D-Mannose 1-phosphate <=> Diphosphate + GDP-mannose (R00885, EC 2.7.7.13). Catalysed by mannose-1-phosphate guanylyltransferase / mannose-6-phosphate isomerase: dnl_39260.
- Anthraniloyl-CoA <=> 2-Methylquinolin-4-ol. Anthraniloyl-CoA + 2 Malonyl-CoA <=> 2-Methylquinolin-4-ol + 3 CO2 + 3 CoA (R12049, EC 2.3.1.-). Catalysed by acyl carrier protein: dnl_04400, dnl_23270, dnl_24060, dnl_31150, dnl_35010.
